AGORA2 Enterococcus faecalis ATCC 4200: Terpenoid backbone biosynthesis
Organism: Enterococcus faecalis ATCC 4200
10 reactions and 10 genes.

1. 4-(cytidine 5-diphospho)-2-C-methyl-D-erythritol kinase (CDPMEK), EC 2.7.1.148
   4-(cytidine 5-diphospho)-2-C-methyl-D-erythritol + ATP => 2-phospho-4-(cytidine 5-diphospho)-2-C-methyl-D-erythritol + ADP + proton  (cytosol)
   Genes: EFDG_RS14805

2. 2-C-methyl-D-erythritol 2,4-cyclodiphosphate synthase (MECDPS), EC 4.6.1.12
   2-phospho-4-(cytidine 5-diphospho)-2-C-methyl-D-erythritol => 2-C-methyl-D-erythritol 2,4-cyclodiphosphate + CMP  (cytosol)
   Genes: WP_002359233.1 or EFDG_RS14850

3. geranylgeranyltranstransferase (GGTT), EC 2.5.1.81
   2-trans,6-trans,10-trans-geranylgeranyl diphosphate(3-) + Isopentenyl diphosphate => all-trans-Pentaprenyl diphosphate + Diphosphate  (cytosol)
   Genes: (EFDG_RS20080 or EFDG_RS12440) or EFDG_RS12445

4. trans-pentaprenyltranstransferase (PPTT), EC 2.5.1.90
   Isopentenyl diphosphate + all-trans-Pentaprenyl diphosphate => all-trans-Hexaprenyl diphosphate + Diphosphate  (cytosol)
   Genes: (EFDG_RS20080 or EFDG_RS12440) or EFDG_RS12445

5. trans-hexaprenyltranstransferase (HEXTT), EC 2.5.1.30
   all-trans-Hexaprenyl diphosphate + Isopentenyl diphosphate => all-trans-Heptaprenyl diphosphate + Diphosphate  (cytosol)
   Genes: EFDG_RS12445 and (EFDG_RS20080 or EFDG_RS12440)

6. all-trans-Heptaprenyltransferase (HETT), EC 2.5.1.90
   all-trans-Heptaprenyl diphosphate + Isopentenyl diphosphate => all-trans-Octaprenyl diphosphate + Diphosphate  (cytosol)

7. dimethylallyl-diphosphate:leachianone-G 2-dimethylallyltransferase (LCNGDMAT)
   Dimethylallyl diphosphate + Leachianone G <=> Diphosphate + Sophoraflavanone G  (cytosol)
   Genes: EFDG_RS20300

8. dimethylallyl-diphosphate:naringenin 8-dimethylallyltransferase (NGNDMAT)
   Dimethylallyl diphosphate + Naringenin <=> Flavaprenin + Diphosphate  (cytosol)
   Genes: EFDG_RS12470 or WP_002413302.1

9. S-prenyl-L-cysteine:oxygen oxidoreductase (PCYSOR)
   Water + O2 + Prenyl-L-cysteine => L-cysteine + Hydrogen peroxide + Prenal  (cytosol)
   Genes: WP_002364021.1

10. prenyl transferase (PREN), EC 2.5.1.30
   Farnesyl diphosphate + 4 Isopentenyl diphosphate => all-trans-Heptaprenyl diphosphate + 4 Diphosphate  (cytosol)

Genes: EFDG_RS14805, EFDG_RS20080, EFDG_RS12440, EFDG_RS12445, EFDG_RS20300, WP_002359233.1, EFDG_RS14850, EFDG_RS12470, WP_002413302.1, WP_002364021.1